One subsystem of AGORA2 Salmonella enterica subsp enterica serovar Agona str SH08SF124, a genome-scale metabolic model of Salmonella enterica subsp enterica serovar Agona str SH08SF124, version 2.01: 29 reactions and 60 genes.

1. alpha-D-mannosyl-3-phosphoglycerate phosphohydrolase
   2-(alpha-D-Mannosyl)-3-phosphoglycerate + H2O <=> H+ + 2(alpha-D-Mannosyl)-D-glycerate + phosphate  (cytosol)
   Genes: WP_000127031.1

2. D-Fructose 2-phosphate phosphatase
   beta-D-Fructose 2-phosphate + H2O <=> D-Fructose + H+ + phosphate  (cytosol)
   Genes: WP_000830109.1

3. Hexokinase (D-Fructose:ATP), EC 2.7.1.1, 2.7.1.4
   ATP + D-Fructose => ADP + D-Fructose 6-phosphate + H+  (cytosol)
   Genes: WP_001219283.1 or F514_RS37380

4. ADP:D-fructose-6-phosphate 1-phosphotransferase
   ADP + D-Fructose 6-phosphate <=> AMP + D-Fructose 1,6-bisphosphate + H+  (cytosol)
   Genes: WP_001520529.1 or WP_001747989.1 or F514_RS32230 or F514_RS48040 or WP_000350272.1 or WP_000844730.1

5. mannitol-1-phosphate 5-dehydrogenase, EC 1.1.1.17
   D-Mannitol 1-phosphate + NAD+ <=> D-Fructose 6-phosphate + H+ + NADH  (cytosol)
   Genes: (WP_031602417.1 or F514_RS43155) or (WP_031602417.1 or F514_RS43155)

6. Mannose-6-Phosphate Isomerase, EC 5.3.1.8
   D-Mannose 6-phosphate <=> D-Fructose 6-phosphate  (cytosol)
   Genes: F514_RS40490 or F514_RS40390 or WP_001170625.1 or F514_RS33965 or F514_RS37400

7. sorbitol-6-phosphate dehydrogenase, EC 1.1.1.140
   NAD+ + D-Sorbitol 6-phosphate <=> D-Fructose 6-phosphate + H+ + NADH  (cytosol)
   Genes: F514_RS45975 or F514_RS45975

8. Ketohexokinase, EC 2.7.1.3
   ATP + D-Fructose => ADP + D-Fructose 1-phosphate + H+  (cytosol)
   Genes: F514_RS36640

9. D-Fructose 1-Phosphate D-Glyceraldehyde-3-Phosphate-Lyase, EC 4.1.2.13
   D-Fructose 1-phosphate <=> Dihydroxyacetone phosphate + D-Glyceraldehyde  (cytosol)
   Genes: F514_RS44785

10. L-fuculose 1-phosphate aldolase, EC 4.1.2.17
   L-Fuculose 1-phosphate <=> Dihydroxyacetone phosphate + (S)-lactaldehyde  (cytosol)
   Genes: F514_RS45240 or F514_RS47100

11. Rhamnulose-1-phosphate aldolase, EC 4.1.2.19
   L-Rhamnulose 1-phosphate <=> Dihydroxyacetone phosphate + (S)-lactaldehyde  (cytosol)
   Genes: F514_RS37060 or WP_001179685.1

12. Triokinase, EC 2.7.1.28
   ATP + D-Glyceraldehyde => ADP + Glyceraldehyde 3-phosphate + H+  (cytosol)
   Genes: WP_000706331.1 or F514_RS45310 or WP_000706487.1 or WP_000706369.1 or F514_RS29880 or F514_RS38755

13. xylose isomerase, EC 5.3.1.5
   D-glucose <=> D-Fructose  (cytosol)
   Genes: (F514_RS43020 or WP_001149561.1) or (F514_RS27480 or WP_000790027.1)

14. ATP:erythritol 4-phosphotransferase
   ATP + Erythritol <=> ADP + D-Erythritol 4-phosphate  (cytosol)
   Genes: F514_RS37475 or WP_000136808.1

15. Fructose-2, 6-Bisphosphate 2-Phosphatase, EC 3.1.3.46
   beta-D-fructofuranose 2,6-bisphosphate(4-) + H2O => D-Fructose 6-phosphate + phosphate  (cytosol)
   Genes: F514_RS37565 or F514_RS43415 or F514_RS38610

16. L-fucose isomerase, EC 5.3.1.25
   L-fucose <=> L-fuculose  (cytosol)
   Genes: WP_000724126.1 or F514_RS45230

17. L-fuculokinase, EC 2.7.1.51
   ATP + L-fuculose => ADP + L-Fuculose 1-phosphate + H+  (cytosol)
   Genes: F514_RS45225 or WP_000806795.1

18. Fucokinase, EC 2.7.1.52
   ATP + L-fucose => ADP + L-Fucose 1-phosphate + H+  (cytosol)
   Genes: F514_RS41030 or WP_000091249.1

19. Mannose-1-Phosphate Guanylyltransferase (GDP), EC 2.7.7.22
   GDP + H+ + D-Mannose 1-phosphate => GDP-alpha-D-mannose(2-) + phosphate  (cytosol)
   Genes: (F514_RS40390 or F514_RS40490) or (F514_RS40390 or F514_RS40490)

20. GDP-D-Mannose Dehydratase, EC 4.2.1.47
   GDP-alpha-D-mannose(2-) => GDP-4-dehydro-6-deoxy-alpha-D-mannose(2-) + H2O  (cytosol)
   Genes: F514_RS40510 or WP_000048160.1

21. GDP-L-Fucose Synthase, EC 1.1.1.271
   GDP-4-dehydro-6-deoxy-alpha-D-mannose(2-) + H+ + NADPH => GDP-L-fucose(2-) + NADP+  (cytosol)
   Genes: F514_RS40505

22. Alpha-galactosidase (EC 3.2.1.22)
   H2O + mannotriose (beta-1,4) <=> D-Galactose + Melibiose  (cytosol)
   Genes: F514_RS28245

23. mannitol:NAD+ 1-oxidoreductase
   D-Mannitol + NAD+ <=> H+ + D-Mannose + NADH  (cytosol)
   Genes: WP_000965537.1

24. Hexokinase (D-Mannose:ATP), EC 2.7.1.1, 2.7.1.7
   ATP + D-Mannose => ADP + H+ + D-Mannose 6-phosphate  (cytosol)

25. Phosphomannomutase, EC 5.4.2.8
   D-Mannose 1-phosphate <=> D-Mannose 6-phosphate  (cytosol)
   Genes: F514_RS40385 or WP_001103634.1 or F514_RS40485

26. L-rhamnose isomerase, EC 5.3.1.14
   L-Rhamnose <=> L-Rhamnulose  (cytosol)
   Genes: (F514_RS37065 or WP_000211462.1) or (F514_RS37065 or WP_000211462.1)

27. rhamnulokinase, EC 2.7.1.5
   ATP + L-Rhamnulose => ADP + H+ + L-Rhamnulose 1-phosphate  (cytosol)
   Genes: F514_RS37070 or WP_000143953.1

28. D-Sorbitol Dehydrogenase (D-Fructose Producing), EC 1.1.1.14, 1.1.1.15
   NAD+ + D-glucitol => D-Fructose + H+ + NADH  (cytosol)

29. salicylaldehyde:NAD+ oxidoreductase
   H2O + NAD+ + Salicylaldehyde <=> 2 H+ + NADH + Salicylic acid, o-Hydroxybenzoic acid  (cytosol)
   Genes: WP_000799940.1 or WP_001289141.1 or F514_RS42420

Genes: WP_001520529.1, WP_001747989.1, F514_RS32230, F514_RS48040, WP_000350272.1, WP_000844730.1, WP_000127031.1, WP_000830109.1, F514_RS37475, WP_000136808.1, F514_RS44785, F514_RS37565, F514_RS43415, F514_RS38610, WP_000724126.1, F514_RS45230, F514_RS45225, WP_000806795.1, F514_RS45240, F514_RS47100, F514_RS41030, WP_000091249.1, F514_RS40505, F514_RS40510, WP_000048160.1, WP_001219283.1, F514_RS37380, F514_RS36640, WP_031602417.1, F514_RS43155, F514_RS40390, F514_RS40490, WP_001170625.1, F514_RS33965, F514_RS37400, F514_RS28245, WP_000965537.1, F514_RS40385, WP_001103634.1, F514_RS40485, F514_RS37065, WP_000211462.1, F514_RS37070, WP_000143953.1, F514_RS37060, WP_001179685.1, F514_RS45975, WP_000799940.1, WP_001289141.1, F514_RS42420, WP_000706331.1, F514_RS45310, WP_000706487.1, WP_000706369.1, F514_RS29880, F514_RS38755, F514_RS43020, WP_001149561.1, F514_RS27480, WP_000790027.1

Subsystem: Fructose and mannose metabolism